reduced_model_S28 (LewisLabUCSD/iCHO3K): GLYCOLYSIS/GLUCONEOGENESIS
Organism: an organism or community that the file does not name
42 reactions and 88 genes.

1. alcohol dehydrogenase, reversible rxn (ethanol -> acetaldehyde) (ALCD2if)
   NAD+ + ethanol => H+ + NADH + acetaldehyde  (cytosol)
   Genes: LOC100756617 or Adh7 or LOC100760081 or LOC100767061 or LOC100767633 or Adh5 or LOC100773005 or LOC100766767

2. aldehyde dehydrogenase (acetaldehyde, NAD) (ALDD2x), EC 1.2.1.3, 1.2.1.5
   h2o + NAD+ + acetaldehyde => 2 H+ + NADH + acetate  (cytosol)
   Genes: LOC100755596 or LOC100757371 or Aldh3b2 or Aldh7a1 or LOC100757658 or Aldh9a1 or LOC100756470 or LOC100761706 or Aldh1a2 or Aldh1a3 or LOC100768367 or LOC100768654 or Aldh16a1

3. acetyl-CoA synthetase (ACS), EC 6.2.1.1
   atp c10h12n5o13p3 + acetate + CoA => amp c10h12n5o7p + diphosphate + acetyl-coa  (cytosol)
   Genes: Acss2

4. aldehyde dehydrogenase (acetaldehyde, NADP) (ALDD2y), EC 1.2.1.-, 1.2.1.4, 1.2.1.5
   h2o + NADP+ + acetaldehyde => 2 H+ + acetate + NADPH  (cytosol)
   Genes: Aldh1a2 or LOC100757371 or Aldh3b2 or LOC100756470 or Aldh16a1

5. alcohol dehydrogenase (ethanol, NADP), reversible reaction (ALCD2yf)
   NADP+ + ethanol => H+ + NADPH + acetaldehyde  (cytosol)
   Genes: Akr1a1

6. aldehyde dehydrogenase (acetylaldehyde, NAD), mitochondrial (ALDD2xm), EC 1.2.1.3, 1.2.1.5
   h2o + NAD+ + acetaldehyde => 2 H+ + NADH + acetate  (mitochondrion)
   Genes: Aldh1b1 or Aldh2

7. catalase A, peroxisomal (ethanol) (CAT2p), EC 1.11.1.6
   hydrogen peroxide + ethanol => 2 h2o + acetaldehyde  (peroxisome)
   Genes: Cat

8. hexokinase (D-glucose:ATP) (HEX1), EC 2.7.1.1, 2.7.1.2
   atp c10h12n5o13p3 + d-glucose => H+ + adp c10h12n5o10p2 + d-glucose 6-phosphate  (cytosol)
   Genes: Gck or Hk1 or Hk2 or Hk3 or Hkdc1

9. Alpha-D-Glucose 6-Phosphate Ketol-Isomerase (HMR_7748)
   beta-d-glucose-6-phosphate <=> d-glucose 6-phosphate  (cytosol)
   Genes: Gpi

10. glucose-6-phosphate isomerase (PGI), EC 5.3.1.9
   d-glucose 6-phosphate <=> d-fructose 6-phosphate  (cytosol)
   Genes: Gpi

11. Beta-D-Glucose 6-Phosphate Ketol-Isomerase (HMR_7749)
   beta-d-glucose-6-phosphate <=> d-fructose 6-phosphate  (cytosol)
   Genes: Gpi

12. phosphofructokinase (PFK), EC 2.7.1.11
   atp c10h12n5o13p3 + d-fructose 6-phosphate => H+ + adp c10h12n5o10p2 + d-fructose 1,6-bisphosphate  (cytosol)
   Genes: Pfkp or Pfkl or Pfkm or (Pfkp and Pfkl) or (Pfkp and Pfkm) or (Pfkm and Pfkl)

13. fructose-bisphosphate aldolase (FBA), EC 4.1.2.13
   d-fructose 1,6-bisphosphate <=> dihydroxyacetone phosphate + glyceraldehyde 3-phosphate  (cytosol)
   Genes: Aldoa or Aldoc or Aldob or LOC100753853

14. triose-phosphate isomerase (TPI), EC 5.3.1.1
   dihydroxyacetone phosphate <=> glyceraldehyde 3-phosphate  (cytosol)
   Genes: Tpi1

15. glyceraldehyde-3-phosphate dehydrogenase (GAPD), EC 1.2.1.12, 1.2.1.59
   NAD+ + phosphate + glyceraldehyde 3-phosphate <=> H+ + NADH + 3-phospho-d-glyceroyl phosphate  (cytosol)
   Genes: Gapdh or Gapdhs or LOC100759100

16. acylphosphatase (ACYP), EC 3.6.1.7
   h2o + 3-phospho-d-glyceroyl phosphate => H+ + phosphate + 3-phospho-d-glycerate  (cytosol)
   Genes: Acyp2 or Acyp1

17. phosphoglycerate kinase (PGK), EC 2.7.2.3
   atp c10h12n5o13p3 + 3-phospho-d-glycerate <=> adp c10h12n5o10p2 + 3-phospho-d-glyceroyl phosphate  (cytosol)
   Genes: Pgk1 or Pgk2 or LOC113836728

18. Diphosphoglyceromutase (DPGM), EC 5.4.2.4
   3-phospho-d-glyceroyl phosphate <=> H+ + 2 3 disphospho d glycerate c3h3o10p2  (cytosol)
   Genes: Pgam1 or LOC100770062 or Pgam2 or Bpgm

19. 2,3-bisphosphoglycerate 3-phosphatase (BPGP)
   h2o + 2 3 disphospho d glycerate c3h3o10p2 => phosphate + d-glycerate 2-phosphate  (cytosol)
   Genes: Minpp1

20. enolase (ENO), EC 4.2.1.11
   d-glycerate 2-phosphate <=> h2o + phosphoenolpyruvate  (cytosol)
   Genes: LOC100750346 or Eno3 or LOC100752856 or Eno2 or LOC100766078 or Eno4 or LOC113830659

21. pyruvate kinase (PYK), EC 2.7.1.40
   H+ + adp c10h12n5o10p2 + phosphoenolpyruvate => atp c10h12n5o13p3 + pyruvate  (cytosol)
   Genes: Pklr or Pkm or LOC100774420

22. L-lactate dehydrogenase (LDH_L), EC 1.1.1.27
   NAD+ + (s)-lactate <=> H+ + NADH + pyruvate  (cytosol)
   Genes: Ldha or LOC100751672 or Ldhb or LOC100770821 or LOC100764142

23. GTP:pyruvate O2-phosphotransferase Purine metabolism EC:2.7.1.40 (r0122)
   H+ + gdp c10h12n5o11p2 + phosphoenolpyruvate => pyruvate + gtp c10h12n5o14p3  (cytosol)
   Genes: Pklr or Pkm or LOC100774420

24. CTP:pyruvate O2-phosphotransferase EC:2.7.1.40 (r0153)
   H+ + phosphoenolpyruvate + cdp c9h12n3o11p2 => pyruvate + ctp c9h12n3o14p3  (cytosol)
   Genes: Pklr or Pkm or LOC100774420

25. Pyruvate kinase(2) (r0165)
   H+ + udp c9h11n2o12p2 + phosphoenolpyruvate => pyruvate + Uridine 5'-triphosphate  (cytosol)
   Genes: Pklr or Pkm or LOC100774420

26. Pyruvate kinase (dATP) (r0280), EC 2.7.1.40
   H+ + phosphoenolpyruvate + dadp c10h12n5o9p2 => pyruvate + datp c10h12n5o12p3  (cytosol)
   Genes: Pklr or Pkm or LOC100774420

27. Glycolysis / Glyconeogenesis EC:2.7.1.1 (r0355), EC 2.7.1.2
   d-glucose + datp c10h12n5o12p3 => H+ + d-glucose 6-phosphate + dadp c10h12n5o9p2  (cytosol)
   Genes: Gck or Hk1 or Hk2 or Hk3 or Hkdc1

28. phosphoglucomutase (PGMT), EC 5.4.2.2, 5.4.2.5, 5.4.2.8
   d-glucose 1-phosphate <=> d-glucose 6-phosphate  (cytosol)
   Genes: Pgm1 or Pgm2 or Pgm5

29. Pyruvate kinase (dGTP) (r0413)
   H+ + phosphoenolpyruvate + dgdp c10h12n5o10p2 => pyruvate + dgtp c10h12n5o13p3  (cytosol)
   Genes: Pklr or Pkm or LOC100774420

30. phosphoglycerate mutase (PGM), EC 5.4.2.1, 5.4.2.11, 5.4.2.12
   d-glycerate 2-phosphate <=> 3-phospho-d-glycerate  (cytosol)
   Genes: Pgam1 or LOC100770062 or Pgam2 or Bpgm

31. Diphosphoglycerate phosphatase (DPGase)
   h2o + 2 3 disphospho d glycerate c3h3o10p2 => phosphate + 3-phospho-d-glycerate  (cytosol)
   Genes: Pgam1 or LOC100770062 or Pgam2 or Bpgm

32. Pyruvate dehydrogenase (PDHm), EC 1.2.1, 1.2.1.51, 1.2.4.1
   pyruvate + CoA + NAD+ => acetyl-coa + NADH + co2  (mitochondrion)
   Genes: Dlat and (Dld or LOC113833384) and Pdhx and (Pdha1 or LOC100772790) and Pdhb

33. Phosphoenolpyruvate carboxykinase (GTP) (PEPCKm), EC 4.1.1.32
   oxaloacetate + gtp c10h12n5o14p3 => co2 + gdp c10h12n5o11p2 + phosphoenolpyruvate  (mitochondrion)
   Genes: Pck2 or Pck1

34. (S)-Lactate:NAD+ oxidoreductase Glycolysis / Gluconeogenesis / Pyruvate metabolism EC:1.1.1.27 (r0173)
   NAD+ + (s)-lactate <=> pyruvate + H+ + NADH  (peroxisome)
   Genes: Ldha or Ldhb or LOC100770821 or LOC100764142

35. glycerol-3-phosphate dehydrogenase (NAD), peroxisome (r0202), EC 1.1.1.8, 1.1.1.94
   NAD+ + glycerol 3-phosphate <=> H+ + NADH + dihydroxyacetone phosphate  (peroxisome)
   Genes: Gpd1 or LOC100768514 or Gpd1l

36. Glycolysis / Glyconeogenesis EC:2.7.1.1 (r0354)
   d-glucose + itp c10h11n4o14p3 => H+ + d-glucose 6-phosphate + idp c10h11n4o11p2  (cytosol)
   Genes: Gck or Hk1 or Hk2 or Hk3 or Hkdc1

37. D-Glucose 1-Epimerase (GALM2)
   d-glucose <=> beta-d-glucose  (cytosol)
   Genes: Galm

38. Hexokinase (Beta D-glucose:ATP) (HEX2)
   atp c10h12n5o13p3 + beta-d-glucose => H+ + adp c10h12n5o10p2 + beta-d-glucose-6-phosphate  (cytosol)
   Genes: Gck or Hk1 or Hk2 or Hk3 or Hkdc1

39. ADP:D-Glucose 6-Phosphotransferase (HMR_7747)
   adp c10h12n5o10p2 + beta-d-glucose => amp c10h12n5o7p + H+ + beta-d-glucose-6-phosphate  (cytosol)
   Genes: Adpgk

40. ADP-dependent glucokinase (Adpgk)
   adp c10h12n5o10p2 + d-glucose => H+ + amp c10h12n5o7p + d-glucose 6-phosphate  (endoplasmic reticulum)
   Genes: Adpgk

41. glucose-6-phosphate phosphatase, edoplasmic reticular (G6PPer), EC 3.1.3.58, 3.1.3.9
   h2o + d-glucose 6-phosphate => d-glucose + phosphate  (endoplasmic reticulum)
   Genes: G6pc2 or G6pc1 or G6pc3

42. Carbamoyl phosphate phosphotransferase, endoplasmic reticulum (CBPPer)
   H+ + d-glucose + carbamoyl phosphate => co2 + d-glucose 6-phosphate + ammonium  (endoplasmic reticulum)
   Genes: G6pc1 or G6pc2 or G6pc3

Genes: Minpp1, Acss2, Acyp2, Acyp1, Adpgk, LOC100756617, Adh7, LOC100760081, LOC100767061, LOC100767633, Adh5, LOC100773005, LOC100766767, Akr1a1, LOC100755596, LOC100757371, Aldh3b2, Aldh7a1, LOC100757658, Aldh9a1, LOC100756470, LOC100761706, Aldh1a2, Aldh1a3, LOC100768367, LOC100768654, Aldh16a1, Aldh1b1, Aldh2, Cat, G6pc1, G6pc2, G6pc3, Pgam1, LOC100770062, Pgam2, Bpgm, LOC100750346, Eno3, LOC100752856, Eno2, LOC100766078, Eno4, LOC113830659, Aldoa, Aldoc, Aldob, LOC100753853, Gapdh, Gapdhs, LOC100759100, Gck, Hk1, Hk2, Hk3, Hkdc1, Gpi, Ldha, LOC100751672, Ldhb, LOC100770821, LOC100764142, Dlat, Dld, LOC113833384, Pdhx, Pdha1, LOC100772790, Pdhb, Pck2, Pck1, Pfkp, Pfkl, Pfkm, Pgk1, Pgk2, LOC113836728, Pgm1, Pgm2, Pgm5, Pklr, Pkm, LOC100774420, Gpd1, LOC100768514, Gpd1l, Tpi1, Galm